ER (cumbof/muODE): anteiso-branched-chain fatty acid biosynthesis
Organism: an organism or community that the file does not name
87 reactions and 7 genes.

- 2-Oxoglutarate + L-Leucine ⇌ L-Glutamate + 4MOP in the cytosol. L-Leucine:2-oxoglutarate aminotransferase (EC 2.6.1.42), encoded by CP001107_1_2104. KEGG R01090; MetaNetX MNXR96229.
- 2-Oxoglutarate + L-Valine ⇌ L-Glutamate + 3-Methyl-2-oxobutanoate in the cytosol. L-Valine:2-oxoglutarate aminotransferase (EC 2.6.1.42), encoded by CP001107_1_2104. KEGG R01214; MetaNetX MNXR96230.
- 2-Oxoglutarate + L-Isoleucine ⇌ L-Glutamate + 3MOP in the cytosol. L-Isoleucine:2-oxoglutarate aminotransferase (EC 2.6.1.42), encoded by CP001107_1_2104. KEGG R02199; MetaNetX MNXR96228.
- H+ + NADH + (2E)-Dodecenoyl-[acp] → NAD + Dodecanoyl-ACP in the cytosol. Dodecanoyl-[acyl-carrier protein]:malonyl-CoA C-acyltransferase(decarboxylating, oxoacyl- and enoyl-reducing) (EC 1.3.1.9), encoded by CP001107_1_2789. KEGG R04724; MetaNetX MNXR109080.
- H+ + Dodecanoyl-ACP + Malonyl-acyl-carrierprotein- → CO2 + 3-oxotetradecanoyl-acp + ACP in the cytosol. dodecanoyl-[acyl-carrier-protein]:malonyl-[acyl-carrier-protein] C-acyltransferase (decarboxylating) (EC 2.3.1.179, 2.3.1.41), encoded by CP001107_1_2783 or CP001107_1_2786 or CP001107_1_2787. KEGG R04726; MetaNetX MNXR109082.
- NADP + HMA ⇌ H+ + NADPH + 3-oxotetradecanoyl-acp in the cytosol. (3R)-3-Hydroxytetradecanoyl-[acyl-carrier-protein]:NADP+ oxidoreductase (EC 1.1.1.100), encoded by CP001107_1_2787. KEGG R04566; MetaNetX MNXR94944.
- H2O + Dodecanoyl-ACP → H+ + ACP + ddca in the cytosol. Dodecanoyl-[acyl-carrier-protein] hydrolase (EC 3.1.2.21), encoded by CP001107_1_2631 or CP001107_1_528. KEGG R04014; MetaNetX MNXR108591.
- (R)-3-Hydroxybutanoyl-[acyl-carrier protein] → H2O + But-2-enoyl-[acyl-carrier protein] in the cytosol. (3R)-3-Hydroxybutanoyl-[acyl-carrier-protein] hydro-lyase (EC 4.2.1.59), no gene assigned. KEGG R04428; MetaNetX MNXR94886.
- H+ + NADH + But-2-enoyl-[acyl-carrier protein] → NAD + Butyryl-ACP in the cytosol. Butyryl-[acyl-carrier protein]:malonyl-CoA C-acyltransferase(decarboxylating, oxoacyl- and enoyl-reducing) (EC 1.3.1.9), encoded by CP001107_1_2789. KEGG R04429; MetaNetX MNXR108883.
- H+ + Butyryl-ACP + Malonyl-acyl-carrierprotein- → CO2 + 3-Oxohexanoyl-[acp] + ACP in the cytosol. butyryl-[acyl-carrier protein]:malonyl-[acyl-carrier-protein] C-acyltransferase (decarboxylating) (EC 2.3.1.179, 2.3.1.41), encoded by CP001107_1_2783 or CP001107_1_2786 or CP001107_1_2787. KEGG R04952; MetaNetX MNXR109245.
- NADP + D-3-Hydroxyhexanoyl-[acp] ⇌ H+ + NADPH + 3-Oxohexanoyl-[acp] in the cytosol. (3R)-3-Hydroxyhexanoyl-[acyl-carrier-protein]:NADP+ oxidoreductase (EC 1.1.1.100), encoded by CP001107_1_2787. KEGG R04953; MetaNetX MNXR94952.
- H+ + NADPH + But-2-enoyl-[acyl-carrier protein] → NADP + Butyryl-ACP in the cytosol. Butyryl-[acyl-carrier protein]:malonyl-CoA C-acyltransferase(decarboxylating, oxoacyl- and enoyl-reducing and thioester-hydrolysing) (EC 1.3.1.10, 1.3.1.104, 1.3.1.39), encoded by CP001107_1_2789. KEGG R04430; MetaNetX MNXR108884.
- (R)-3-Hydroxyacyl-[acyl-carrier protein] ⇌ H2O + But-2-enoyl-[acyl-carrier protein] in the cytosol. 3-hydroxyacyl-[acyl-carrier-protein] dehydratase (n-C4:0) (EC 4.2.1.59), no gene assigned.
- D-3-Hydroxyhexanoyl-[acp] ⇌ H2O + (2E)-Hexenoyl-[acp] in the cytosol. (3R)-3-Hydroxybutanoyl-[acyl-carrier-protein] hydro-lyase (EC 2.3.1.85, 2.3.1.86), encoded by CP001107_1_2787. KEGG R04954; MetaNetX MNXR94887.
- H+ + NADH + (2E)-Hexenoyl-[acp] → NAD + Hexanoyl-ACP in the cytosol. Hexanoyl-[acyl-carrier protein]:malonyl-CoA C-acyltransferase(decarboxylating, oxoacyl- and enoyl-reducing) (EC 1.3.1.9), encoded by CP001107_1_2789. KEGG R04955; MetaNetX MNXR109246.
- H+ + Hexanoyl-ACP + Malonyl-acyl-carrierprotein- → CO2 + 3-oxooctanoyl-acp + ACP in the cytosol. hexanoyl-[acyl-carrier protein]:malonyl-[acyl-carrier-protein] C-acyltransferase (decarboxylating) (EC 2.3.1.179, 2.3.1.41), encoded by CP001107_1_2783 or CP001107_1_2786 or CP001107_1_2787. KEGG R04957; MetaNetX MNXR109248.
- NADP + (R)-3-Hydroxyoctanoyl-[acyl-carrier protein] ⇌ H+ + NADPH + 3-oxooctanoyl-acp in the cytosol. (3R)-3-Hydroxyoctanoyl-[acyl-carrier-protein]:NADP+ oxidoreductase (EC 1.1.1.100), encoded by CP001107_1_2787. KEGG R04536; MetaNetX MNXR94953.
- H+ + NADPH + (2E)-Hexenoyl-[acp] → NADP + Hexanoyl-ACP in the cytosol. Hexanoyl-[acyl-carrier protein]:oxoacyl- and enoyl-reducing and thioester-hydrolysing) (EC 1.3.1.10, 1.3.1.104, 1.3.1.39), encoded by CP001107_1_2789. KEGG R04956; MetaNetX MNXR109247.
- R-3-hydroxypalmitoyl-acyl-carrierprotein- ⇌ H2O + (2E)-Hexadecenoyl-[acp] in the cytosol. (3R)-3-Hydroxypalmitoyl-[acyl-carrier-protein] hydro-lyase (EC 2.3.1.85, 2.3.1.86), encoded by CP001107_1_2787. KEGG R04544; MetaNetX MNXR94881.
- H+ + NADH + (2E)-Hexadecenoyl-[acp] → NAD + hexadecanoyl-acp in the cytosol. Hexadecanoyl-[acyl-carrier protein]:malonyl-CoA C-acyltransferase(decarboxylating, oxoacyl- and enoyl-reducing) (EC 1.3.1.9), encoded by CP001107_1_2789. KEGG R04969; MetaNetX MNXR109258.
- H+ + NADPH + (2E)-Hexadecenoyl-[acp] → NADP + hexadecanoyl-acp in the cytosol. Hexadecanoyl-[acyl-carrier protein:malonyl-CoA C-acyltransferase(decarboxylating, oxoacyl- and enoyl-reducing and thioester-hydrolysing) (EC 1.3.1.10, 1.3.1.104, 1.3.1.39), encoded by CP001107_1_2789. KEGG R04970; MetaNetX MNXR109259.
- H+ + NADH + (2E)-Hexadecenoyl-[acp] → NAD + Palmitoyl-ACP in the cytosol. trans hexadecenoyl-[acp] reductase (EC 1.3.1.9), encoded by CP001107_1_2789.
- H+ + NADPH + (2E)-Hexadecenoyl-[acp] ⇌ NADP + Palmitoyl-ACP in the cytosol. trans hexadecenoyl-[acp] reductase (NADPH, B-specific) (EC 1.3.1.10, 1.3.1.104, 1.3.1.39), encoded by CP001107_1_2789.
- (R)-3-Hydroxyoctanoyl-[acyl-carrier protein] → H2O + (2E)-Octenoyl-[acp] in the cytosol. (3R)-3-Hydroxybutanoyl-[acyl-carrier-protein] hydro-lyase (EC 2.3.1.85, 2.3.1.86), encoded by CP001107_1_2787. KEGG R04537; MetaNetX MNXR94888.
- H+ + NADH + (2E)-Octenoyl-[acp] → NAD + Octanoyl-ACP in the cytosol. Octanoyl-[acyl-carrier protein]:malonyl-CoA C-acyltransferase(decarboxylating, oxoacyl- and enoyl-reducing) (EC 1.3.1.9), encoded by CP001107_1_2789. KEGG R04958; MetaNetX MNXR109249.
- H+ + Octanoyl-ACP + Malonyl-acyl-carrierprotein- → CO2 + 3-oxodecanoyl-acp + ACP in the cytosol. Octanoyl-[acyl-carrier protein]:malonyl-[acyl-carrier-protein] C-acyltransferase (decarboxylating) (EC 2.3.1.179, 2.3.1.41), encoded by CP001107_1_2783 or CP001107_1_2786 or CP001107_1_2787. KEGG R04960; MetaNetX MNXR109251.
- H+ + NADPH + 3-oxodecanoyl-acp → NADP + (R)-3-Hydroxydecanoyl-[acyl-carrier protein] in the cytosol. (3R)-3-Hydroxydecanoyl-[acyl-carrier-protein]:NADP+ oxidoreductase (EC 1.1.1.100), encoded by CP001107_1_2787. KEGG R04534; MetaNetX MNXR94941.
- (R)-3-Hydroxydecanoyl-[acyl-carrier protein] ⇌ H2O + (2E)-Decenoyl-[acp] in the cytosol. (3R)-3-Hydroxybutanoyl-[acyl-carrier-protein] hydro-lyase (EC 2.3.1.85, 2.3.1.86), encoded by CP001107_1_2787. KEGG R04535; MetaNetX MNXR94876.
- H+ + NADH + (2E)-Decenoyl-[acp] → NAD + Decanoyl-ACP in the cytosol. Decanoyl-[acyl-carrier protein]:malonyl-CoA C-acyltransferase(decarboxylating, oxoacyl- and enoyl-reducing) (EC 1.3.1.9), encoded by CP001107_1_2789. KEGG R04961; MetaNetX MNXR109252.
- H+ + Decanoyl-ACP + Malonyl-acyl-carrierprotein- → CO2 + 3-oxododecanoyl-acp + ACP in the cytosol. Decanoyl-[acyl-carrier protein]:malonyl-[acyl-carrier-protein] C-acyltransferase (decarboxylating) (EC 2.3.1.179, 2.3.1.41), encoded by CP001107_1_2783 or CP001107_1_2786 or CP001107_1_2787. KEGG R04963; MetaNetX MNXR109254.
- NADP + D-3-Hydroxydodecanoyl-[acp] ⇌ H+ + NADPH + 3-oxododecanoyl-acp in the cytosol. (3R)-3-Hydroxydodecanoyl-[acyl-carrier-protein]:NADP+ oxidoreductase (EC 1.1.1.100), encoded by CP001107_1_2787. KEGG R04964; MetaNetX MNXR94942.
- H2O + Decanoyl-ACP → H+ + ACP + Decanoate in the cytosol. fatty-acyl-ACP hydrolase (EC 3.1.2.14), no gene assigned. KEGG R08158; MetaNetX MNXR111735.
- H+ + NADPH + (2E)-Decenoyl-[acp] → NADP + Decanoyl-ACP in the cytosol. Decanoyl-[acyl-carrier protein]:malonyl-CoA C-acyltransferase(decarboxylating, oxoacyl- and enoyl-reducing and thioester-hydrolysing) (EC 1.3.1.10, 1.3.1.104, 1.3.1.39), encoded by CP001107_1_2789. KEGG R04962; MetaNetX MNXR109253.
- H2O + Octanoyl-ACP → H+ + ACP + octanoate in the cytosol. fatty-acyl-ACP hydrolase (EC 3.1.2.14), no gene assigned. KEGG R08157; MetaNetX MNXR111734.
- H+ + NADPH + (2E)-Octenoyl-[acp] → NADP + Octanoyl-ACP in the cytosol. Octanoyl-[acyl-carrier protein]:malonyl-CoA C-acyltransferase(decarboxylating, oxoacyl- and enoyl-reducing and thioester-hydrolysing) (EC 1.3.1.10, 1.3.1.104, 1.3.1.39), encoded by CP001107_1_2789. KEGG R04959; MetaNetX MNXR109250.
- HMA ⇌ H2O + (2E)-Tetradecenoyl-[acp] in the cytosol. (3R)-3-Hydroxypalmitoyl-[acyl-carrier-protein] hydro-lyase (EC 2.3.1.85, 2.3.1.86), encoded by CP001107_1_2787. KEGG R04568; MetaNetX MNXR94879.
- H+ + NADH + (2E)-Tetradecenoyl-[acp] → NAD + Myristoyl-ACP in the cytosol. Tetradecanoyl-[acyl-carrier protein]:malonyl-CoA C-acyltransferase(decarboxylating, oxoacyl- and enoyl-reducing) (EC 1.3.1.9), encoded by CP001107_1_2789. KEGG R04966; MetaNetX MNXR109255.
- H+ + Myristoyl-ACP + Malonyl-acyl-carrierprotein- → CO2 + 3-oxohexadecanoyl-acp + ACP in the cytosol. Tetradecanoyl-[acyl-carrier protein]:malonyl-[acyl-carrier-protein] C-acyltransferase (decarboxylating) (EC 2.3.1.179, 2.3.1.41), encoded by CP001107_1_2783 or CP001107_1_2786 or CP001107_1_2787. KEGG R04968; MetaNetX MNXR109257.
- NADP + R-3-hydroxypalmitoyl-acyl-carrierprotein- ⇌ H+ + NADPH + 3-oxohexadecanoyl-acp in the cytosol. (3R)-3-Hydroxypalmitoyl-[acyl-carrier-protein]:NADP+ oxidoreductase (EC 1.1.1.100), encoded by CP001107_1_2787. KEGG R04543; MetaNetX MNXR94946.
- H2O + Myristoyl-ACP → H+ + ACP + Myristic acid in the cytosol. fatty-acyl-ACP hydrolase (EC 3.1.2.14), no gene assigned. KEGG R08159; MetaNetX MNXR111736.
- H+ + NADPH + (2E)-Tetradecenoyl-[acp] → NADP + Myristoyl-ACP in the cytosol. Tetradecanoyl-[acyl-carrier protein]:malonyl-CoA C-acyltransferase(decarboxylating, oxoacyl- and enoyl-reducing and thioester-hydrolysing) (EC 1.3.1.10, 1.3.1.104, 1.3.1.39), encoded by CP001107_1_2789. KEGG R04967; MetaNetX MNXR109256.
- NADP + (R)-3-Hydroxybutanoyl-[acyl-carrier protein] ⇌ H+ + NADPH + Acetoacetyl-ACP in the cytosol. (3R)-3-Hydroxybutanoyl-[acyl-carrier protein]:NADP+ oxidoreductase (EC 1.1.1.100), encoded by CP001107_1_2787. KEGG R04533; MetaNetX MNXR94951.
- H+ + Malonyl-acyl-carrierprotein- + Acetyl-ACP → CO2 + Acetoacetyl-ACP + ACP in the cytosol. Acyl-[acyl-carrier-protein]:malonyl-[acyl-carrier-protein] C-acyltransferase (decarboxylating) (EC 2.3.1.179, 2.3.1.41), encoded by CP001107_1_2783 or CP001107_1_2786 or CP001107_1_2787. KEGG R04355; MetaNetX MNXR100912.
- H+ + NADPH + (2E)-Dodecenoyl-[acp] → NADP + Dodecanoyl-ACP in the cytosol. Dodecanoyl-[acyl-carrier protein]: malonyl-CoA C-acyltransferase(decarboxylating, oxoacyl- and enoyl-reducing and thioester-hydrolysing) (EC 1.3.1.10, 1.3.1.104, 1.3.1.39), encoded by CP001107_1_2789. KEGG R04725; MetaNetX MNXR109081.
- H+ + NADPH + 4-methyl-3-oxo-hexanoyl-ACP ⇌ NADP + 4-methyl-3-hydroxy-hexanoyl-ACP in the cytosol. 4-methyl-3-oxo-hexanoyl-ACP:NADP+ oxidoreductase (EC 1.1.1.100), encoded by CP001107_1_2787.
- H+ + NADPH + 6-methyl-3-oxo-octanoyl-ACP ⇌ NADP + 6-methyl-3-hydroxy-octanoyl-ACP in the cytosol. 6-methyl-3-oxo-octanoyl-ACP:NADP+ oxidoreductase (EC 1.1.1.100), encoded by CP001107_1_2787.
- H+ + NADPH + 8-methyl-3-oxo-decanoyl-ACP ⇌ NADP + 8-methyl-3-hydroxy-decanoyl-ACP in the cytosol. 8-methyl-3-oxo-decanoyl-ACP:NADP+ oxidoreductase (EC 1.1.1.100), encoded by CP001107_1_2787.
- H+ + NADPH + 10-methyl-3-oxo-dodecanoyl-ACP ⇌ NADP + 10-methyl-3-hydroxy-dodecanoyl-ACP in the cytosol. 10-methyl-3-oxo-dodecanoyl-ACP:NADP+ oxidoreductase (EC 1.1.1.100), encoded by CP001107_1_2787.
- H+ + NADPH + 12-methyl-3-oxo-tetra-decanoyl-ACP ⇌ NADP + 12-methyl-3-hydroxy-tetra-decanoyl-ACP in the cytosol. 12-methyl-3-oxo-tetra-decanoyl-ACP:NADP+ oxidoreductase (EC 1.1.1.100), encoded by CP001107_1_2787.
- H+ + NADPH + 14-methyl-3-oxo-hexa-decanoyl-ACP ⇌ NADP + 14-methyl-3-hydroxy-hexa-decanoyl-ACP in the cytosol. 14-methyl-3-oxo-hexa-decanoyl-ACP:NADP+ oxidoreductase (EC 1.1.1.100), encoded by CP001107_1_2787.
- H+ + NADPH + 5-methyl-3-oxo-hexanoyl-ACP ⇌ NADP + 5-methyl-3-hydroxy-hexanoyl-ACP in the cytosol. 5-methyl-3-oxo-hexanoyl-ACP:NADP+ oxidoreductase (EC 1.1.1.100), encoded by CP001107_1_2787.
- H+ + NADPH + 7-methyl-3-oxo-octanoyl-ACP ⇌ NADP + 7-methyl-3-hydroxy-octanoyl-ACP in the cytosol. 7-methyl-3-oxo-octanoyl-ACP:NADP+ oxidoreductase (EC 1.1.1.100), encoded by CP001107_1_2787.
- H+ + NADPH + 9-methyl-3-oxo-decanoyl-ACP ⇌ NADP + 9-methyl-3-hydroxy-decanoyl-ACP in the cytosol. 9-methyl-3-oxo-decanoyl-ACP:NADP+ oxidoreductase (EC 1.1.1.100), encoded by CP001107_1_2787.
- H+ + NADPH + 11-methyl-3-oxo-dodecanoyl-ACP ⇌ NADP + 11-methyl-3-hydroxy-dodecanoyl-ACP in the cytosol. 11-methyl-3-oxo-dodecanoyl-ACP:NADP+ oxidoreductase (EC 1.1.1.100), encoded by CP001107_1_2787.
- H+ + NADPH + 13-methyl-3-oxo-tetra-decanoyl-ACP ⇌ NADP + 13-methyl-3-hydroxy-tetra-decanoyl-ACP in the cytosol. 13-methyl-3-oxo-tetra-decanoyl-ACP:NADP+ oxidoreductase (EC 1.1.1.100), encoded by CP001107_1_2787.
- H+ + NADPH + 15-methyl-3-oxo-hexa-decanoyl-ACP ⇌ NADP + 15-methyl-3-hydroxy-hexa-decanoyl-ACP in the cytosol. 15-methyl-3-oxo-hexa-decanoyl-ACP:NADP+ oxidoreductase (EC 1.1.1.100), encoded by CP001107_1_2787.
- H+ + NADPH + 4-methyl-3-oxo-pentanoyl-ACP ⇌ NADP + 4-methyl-3-hydroxy-pentanoyl-ACP in the cytosol. 4-methyl-3-oxo-pentanoyl-ACP:NADP+ oxidoreductase (EC 1.1.1.100), encoded by CP001107_1_2787.
- H+ + NADPH + 6-methyl-3-oxo-heptanoyl-ACP ⇌ NADP + 6-methyl-3-hydroxy-heptanoyl-ACP in the cytosol. 6-methyl-3-oxo-heptanoyl-ACP:NADP+ oxidoreductase (EC 1.1.1.100), encoded by CP001107_1_2787.
- H+ + NADPH + 8-methyl-3-oxo-nonanoyl-ACP ⇌ NADP + 8-methyl-3-hydroxy-nonanoyl-ACP in the cytosol. 8-methyl-3-oxo-nonanoyl-ACP:NADP+ oxidoreductase (EC 1.1.1.100), encoded by CP001107_1_2787.
- H+ + NADPH + 10-methyl-3-oxo-undecanoyl-ACP ⇌ NADP + 10-methyl-3-hydroxy-undecanoyl-ACP in the cytosol. 10-methyl-3-oxo-undecanoyl-ACP:NADP+ oxidoreductase (EC 1.1.1.100), encoded by CP001107_1_2787.
- H+ + NADPH + 12-methyl-3-oxo-tridecanoyl-ACP ⇌ NADP + 12-methyl-3-hydroxy-tridecanoyl-ACP in the cytosol. 12-methyl-3-oxo-tridecanoyl-ACP:NADP+ oxidoreductase (EC 1.1.1.100), encoded by CP001107_1_2787.
- H+ + NADPH + 14-methyl-3-oxo-pentadecanoyl-ACP ⇌ NADP + 14-methyl-3-hydroxy-pentadecanoyl-ACP in the cytosol. 14-methyl-3-oxo-pentadecanoyl-ACP:NADP+ oxidoreductase (EC 1.1.1.100), encoded by CP001107_1_2787.
- H+ + NADPH + 3-Oxooctodecanoyl-ACP ⇌ NADP + 3-Hydroxyoctodecanoyl-ACP in the cytosol. 3-Hydroxyoctodecanoyl-ACP:NADP+ oxidoreductase (EC 1.1.1.100), encoded by CP001107_1_2787.
- H+ + NADH + trans-2,3-Dehydroacyl-[acyl-carrier protein] → NAD + Acyl-[acyl-carrier protein] in the cytosol. acyl-[acyl-carrier-protein]:NAD+ oxidoreductase (EC 1.3.1.9), encoded by CP001107_1_2789. KEGG R01403; MetaNetX MNXR106970.
- H+ + NADPH + trans-2,3-Dehydroacyl-[acyl-carrier protein] → NADP + Acyl-[acyl-carrier protein] in the cytosol. Acyl-[acyl-carrier protein]:NADP+ oxidoreductase (A-specific) (EC 1.3.1.10, 1.3.1.104, 1.3.1.39), encoded by CP001107_1_2789. KEGG R01404; MetaNetX MNXR106971.
- R-3-hydroxypalmitoyl-acyl-carrierprotein- ⇌ H2O + 2-Hexadecenoyl-[acyl-carrier protein] in the cytosol. (3R)-3-Hydroxypalmitoyl-[acyl-carrier protein] hydro-lyase (EC 4.2.1.59), no gene assigned.
- H+ + NADH + (2E)-Octadecenoyl-[acp] → NAD + Stearoyl-[acyl-carrier protein] in the cytosol. rxn07579 (EC 1.3.1.9), encoded by CP001107_1_2789. KEGG R07765; MetaNetX MNXR111353.
- H2O + Stearoyl-[acyl-carrier protein] → H+ + ACP + ocdca in the cytosol. RXN-9548 (EC 3.1.2.14), no gene assigned.
- H+ + NADPH + 3-oxo-cis-dodec-5-enoyl-[acyl-carrier protein] ⇌ NADP + (R)-3-hydroxy-cis-dodec-5-enoyl-[acyl-carrier protein] in the cytosol. 3-oxoacyl-[acyl-carrier-protein] reductase (n-C12:1) (EC 1.1.1.100), encoded by CP001107_1_2787.
- (R)-3-hydroxy-cis-dodec-5-enoyl-[acyl-carrier protein] → H2O + trans-3-cis-5-dodecenoyl-[acyl-carrier protein] in the cytosol. 3-hydroxyacyl-[acyl-carrier-protein] dehydratase (n-C12:1) (EC 4.2.1.59), no gene assigned.
- H+ + NADH + trans-3-cis-5-dodecenoyl-[acyl-carrier protein] ⇌ NAD + cis-dodec-5-enoyl-[acyl-carrier protein] in the cytosol. enoyl-[acyl-carrier-protein] reductase (NADH) (n-C12:1) (EC 1.3.1.9), encoded by CP001107_1_2789.
- H+ + NADPH + trans-3-cis-5-dodecenoyl-[acyl-carrier protein] ⇌ NADP + cis-dodec-5-enoyl-[acyl-carrier protein] in the cytosol. enoyl-[acyl-carrier-protein] reductase (NADPH) (n-C12:1) (EC 1.3.1.10, 1.3.1.104, 1.3.1.39), encoded by CP001107_1_2789.
- H+ + NADPH + 3-oxo-cis-myristol-7-eoyl-[acyl-carrier protein] ⇌ NADP + (R)-3-hydroxy-cis-myristol-7-eoyl-[acyl-carrier protein] in the cytosol. 3-oxoacyl-[acyl-carrier-protein] reductase (n-C14:1) (EC 1.1.1.100), encoded by CP001107_1_2787.
- (R)-3-hydroxy-cis-myristol-7-eoyl-[acyl-carrier protein] → H2O + trans-3-cis-7-myristoleoyl-[acyl-carrier protein] in the cytosol. 3-hydroxyacyl-[acyl-carrier-protein] dehydratase (n-C14:1) (EC 4.2.1.59), no gene assigned.
- H+ + NADH + trans-3-cis-7-myristoleoyl-[acyl-carrier protein] ⇌ NAD + Tetradecenoyl-ACP in the cytosol. enoyl-[acyl-carrier-protein] reductase (NADH) (n-C14:1) (EC 1.3.1.9), encoded by CP001107_1_2789.
- H+ + NADPH + trans-3-cis-7-myristoleoyl-[acyl-carrier protein] ⇌ NADP + Tetradecenoyl-ACP in the cytosol. enoyl-[acyl-carrier-protein] reductase (NADPH) (n-C14:1) (EC 1.3.1.10, 1.3.1.104, 1.3.1.39), encoded by CP001107_1_2789.
- H+ + NADPH + 3-oxo-cis-palm-9-eoyl-[acyl-carrier protein] ⇌ NADP + (R)-3-hydroxy-cis-palm-9-eoyl-[acyl-carrier protein] in the cytosol. 3-oxoacyl-[acyl-carrier-protein] reductase (n-C16:1) (EC 1.1.1.100), encoded by CP001107_1_2787.
- (R)-3-hydroxy-cis-palm-9-eoyl-[acyl-carrier protein] → H2O + trans-3-cis-9-palmitoleoyl-[acyl-carrier protein] in the cytosol. 3-hydroxyacyl-[acyl-carrier-protein] dehydratase (n-C16:1) (EC 4.2.1.59), no gene assigned.
- H+ + NADH + trans-3-cis-9-palmitoleoyl-[acyl-carrier protein] ⇌ NAD + Hexadecenoyl-ACP in the cytosol. enoyl-[acyl-carrier-protein] reductase (NADH) (n-C16:1) (EC 1.3.1.9), encoded by CP001107_1_2789.
- H+ + NADPH + trans-3-cis-9-palmitoleoyl-[acyl-carrier protein] ⇌ NADP + Hexadecenoyl-ACP in the cytosol. enoyl-[acyl-carrier-protein] reductase (NADPH) (n-C16:1) (EC 1.3.1.10, 1.3.1.104, 1.3.1.39), encoded by CP001107_1_2789.
- H+ + NADPH + 3-Oxooctadecanoyl-[acyl-carrier protein] ⇌ NADP + R-3-Hydroxyoctadecanoyl-acyl-carrierprotein- in the cytosol. 3-oxoacyl-[acyl-carrier-protein] reductase (n-C18:0) (EC 1.1.1.100), encoded by CP001107_1_2787.
- R-3-Hydroxyoctadecanoyl-acyl-carrierprotein- → H2O + trans-octadec-2-enoyl-[acyl-carrier protein] in the cytosol. 3-hydroxyacyl-[acyl-carrier-protein] dehydratase (n-C18:0) (EC 4.2.1.59), no gene assigned. KEGG R07764; MetaNetX MNXR94883.
- H+ + NADPH + 3-oxo-cis-vacc-11-enoyl-[acyl-carrier protein] ⇌ NADP + (R)-3-hydroxy-cis-vacc-11-enoyl-[acyl-carrier protein] in the cytosol. 3-oxoacyl-[acyl-carrier-protein] reductase (n-C18:1) (EC 1.1.1.100), encoded by CP001107_1_2787.
- (R)-3-hydroxy-cis-vacc-11-enoyl-[acyl-carrier protein] → H2O + trans-3-cis-11-vacceoyl-[acyl-carrier protein] in the cytosol. 3-hydroxyacyl-[acyl-carrier-protein] dehydratase (n-C18:1) (EC 4.2.1.59), no gene assigned.
- H+ + NADH + trans-3-cis-11-vacceoyl-[acyl-carrier protein] ⇌ NAD + Octadecenoyl-ACP in the cytosol. enoyl-[acyl-carrier-protein] reductase (NADH) (n-C18:1) (EC 1.3.1.9), encoded by CP001107_1_2789.
- H+ + NADPH + trans-3-cis-11-vacceoyl-[acyl-carrier protein] ⇌ NADP + Octadecenoyl-ACP in the cytosol. enoyl-[acyl-carrier-protein] reductase (NADPH) (n-C18:1) (EC 1.3.1.10, 1.3.1.104, 1.3.1.39), encoded by CP001107_1_2789.
- H2O + Octadecanoyl-ACP → H+ + ACP + ocdca in the cytosol. fatty-acyl-ACP hydrolase (EC 3.1.2.14), no gene assigned.

Genes: CP001107_1_2104, CP001107_1_2789, CP001107_1_2787, CP001107_1_2783, CP001107_1_2786, CP001107_1_2631, CP001107_1_528